Organism: Bos taurus
Category: Metabolite Pathway / Metabolic
Propagated by homology from SMP0021085

Summary:
A triglyceride (TG, triacylglycerol, TAG, or triacylglyceride) is an ester derived from glycerol and three fatty acids. Triglycerides are the main constituents of body fat in humans and other animals, as well as vegetable fat. They are also present in the blood to enable the bidirectional transference of adipose fat and blood glucose from the liver, and are a major component of human skin oils (Wikipedia). De novo biosynthesis of triglycerides is also known as the phosphatidic acid pathway, and it is mainly associated with the liver and adipose tissue. All membrane-localized enzymes are coloured dark green in the image. First, dihydroxyacetone phosphate (or glycerone phosphate) from glycolysis is used by the cytosolic enzyme glycerol-3-phosphate dehydrogenase [NAD(+)] to synthesize sn-glycerol 3-phosphate. Second, the mitochondrial outer membrane enzyme glycerol-3-phosphate acyltransferase esterifies an acyl-group to the sn-1 position of sn-glycerol 3-phosphate to form 1-acyl-sn-glycerol 3-phosphate (lysophosphatidic acid or LPA). The next three steps are localized to the endoplasmic reticulum membrane. The enzyme 1-acyl-sn-glycerol-3-phosphate acyltransferase converts LPA into phosphatidic acid (1,2-diacyl-sn-glycerol 3-phosphate) by esterifying an acyl-group to the sn-2 position of the glycerol backbone. Next, magnesium-dependent phosphatidate phosphatase catalyzes the conversion of phosphatidic acid into diacylglycerol. Last, the enzyme diacylglycerol O-acyltransferase synthesizes triacylglycerol from diacylglycerol and a fatty acyl-CoA.

Reactions and transport:
1. NADH + Dihydroxyacetone phosphate + Hydrogen Ion => NAD + Glycerol 3-phosphate; enzyme: Glycerol-3-phosphate dehydrogenase [NAD(+)], cytoplasmic (GPD1)
2. Myristoleoyl-CoA + Glycerol 3-phosphate => Coenzyme A + LPA(14:1(9Z)/0:0); enzyme: Dihydroxyacetone phosphate acyltransferase (GNPAT)
3. Transport: LPA(14:1(9Z)/0:0) [Mitochondrial Outer Membrane] => LPA(14:1(9Z)/0:0) [Endoplasmic Reticulum Membrane]
4. LPA(14:1(9Z)/0:0) + Stearidonoyl-CoA => Coenzyme A + PA(14:1(9Z)/18:4(6Z,9Z,12Z,15Z)); enzyme: 1-acyl-sn-glycerol-3-phosphate acyltransferase alpha (AGPAT1)
5. Water + PA(14:1(9Z)/18:4(6Z,9Z,12Z,15Z)) => DG(14:1(9Z)/18:4(6Z,9Z,12Z,15Z)/0:0) + Phosphate; enzyme: Lipin 1 (LPIN1)
6. DG(14:1(9Z)/18:4(6Z,9Z,12Z,15Z)/0:0) + Meadoyl-CoA => Coenzyme A + TG(14:1(9Z)/18:4(6Z,9Z,12Z,15Z)/20:3(5Z,8Z,11Z)); enzyme: Diacylglycerol O-acyltransferase 1 (DGAT1)

Linked pathways:
Glycolysis via Dihydroxyacetone phosphate

Proteins:
Glycerol-3-phosphate dehydrogenase [NAD(+)], cytoplasmic (GPD1, Q5EA88); Dihydroxyacetone phosphate acyltransferase (GNPAT, A4IF87); Lipin 1 (LPIN1, E1BPE8); Diacylglycerol O-acyltransferase 1 (DGAT1, Q8MK44); 1-acyl-sn-glycerol-3-phosphate acyltransferase alpha (AGPAT1, Q95JH2)

Metabolites:
Coenzyme A; DG(14:1(9Z)/18:4(6Z,9Z,12Z,15Z)/0:0); Dihydroxyacetone phosphate; Glycerol 3-phosphate; Hydrogen Ion; LPA(14:1(9Z)/0:0); Meadoyl-CoA; Myristoleoyl-CoA; NAD; NADH; PA(14:1(9Z)/18:4(6Z,9Z,12Z,15Z)); Phosphate; Stearidonoyl-CoA; TG(14:1(9Z)/18:4(6Z,9Z,12Z,15Z)/20:3(5Z,8Z,11Z)); Water

References:
PMID 8944226, PMID 16305752, PMID 11860120, PMID 19393038, PMID 11827942, PMID 12077321

Pathway: De Novo Triacylglycerol Biosynthesis TG(14:1(9Z)/18:4(6Z,9Z,12Z,15Z)/20:3(5Z,8Z,11Z)) (SMP0073326, PW074342)